Alternate Carbon and Nitrogen source, Amines and Polyamines Metabolism in an organism or community that the file does not name
Subsystem of SRR9220271.asm1 (Gibbons-Lab/2021_microbiome_course_data), a genome-scale metabolic model of an organism or community that the file does not name. It holds 4 reactions and 1 gene.
The model file names no subsystems; reactions are grouped by the subsystem or pathway that their identifiers have in BiGG, VMH, KEGG or MetaCyc, so a group may be only a fragment of its pathway.

1. Betaine-aldehyde dehydrogenase (BETALDHy), EC 1.2.1.8
   Betaine aldehyde + H2O + Nicotinamide adenine dinucleotide phosphate → Glycine betaine + 2 H+ + Nicotinamide adenine dinucleotide phosphate - reduced  (cytosol)
   Genes: k141_42_96
   Rhea 30067, 30068; KEGG R02566; MetaNetX MNXR96238

2. Glycine betaine demethylase (GBDM)
   Glycine betaine + H2O + O2 → N,N-Dimethylglycine + Formaldehyde + Hydrogen peroxide  (cytosol)

3. Dimethylglycine dehydrogenase (DMGDH2)
   N,N-Dimethylglycine + H2O + Nicotinamide adenine dinucleotide ⇌ Formaldehyde + H+ + Nicotinamide adenine dinucleotide - reduced + Sarcosine  (cytosol)

4. Gamma glutamyl gamma aminobutyric acid dehydrogenase (GGGABADxr)
   Gamma-glutamyl-gamma-butyraldehyde + H2O + Nicotinamide adenine dinucleotide ⇌ Gamma-glutamyl-gamma aminobutyric acid + 2 H+ + Nicotinamide adenine dinucleotide - reduced  (cytosol)